AGORA2 Helicobacter pylori NQ4076: genome-scale metabolic model of Helicobacter pylori NQ4076 (version 2.01)
AGORA2 reconstructs the metabolism of human-associated microbes: drafts from KBase/ModelSEED refined with the DEMETER pipeline (Heinken et al. 2023, PMID 36658342).

The model has 1274 reactions, 1326 metabolites and 552 genes. Metabolites by compartment: cytoplasm 1098, extracellular 114, periplasm 114.
Reactions are grouped by the subsystem they have in other AGORA2 strains.

Subsystems (reactions, genes):
- Transport, periplasmatic: 223, 0
- Glycerophospholipid metabolism: 141, 31
- Exchange/demand reaction: 124, 106
- Fatty acid synthesis: 99, 6
- Nucleotide interconversion: 43, 26
- Cell wall biosynthesis: 34, 26
- Lipopolysaccharide biosynthesis: 31, 21
- Arginine and proline metabolism: 24, 32
- Glycolysis/gluconeogenesis: 23, 22
- Folate metabolism: 22, 20
- Pentose phosphate pathway: 20, 23
- Ubiquinone and other terpenoid-quinone biosynthesis: 18, 0
- Peptide metabolism: 18, 2
- Xenobiotics metabolism: 18, 9
- Valine, leucine, and isoleucine metabolism: 16, 7
- Citric acid cycle: 15, 13
- Glycine, serine, alanine, and threonine metabolism: 15, 22
- Methionine and cysteine metabolism: 15, 13
- NAD metabolism: 15, 13
- Terpenoid backbone biosynthesis: 14, 10
- Tryptophan metabolism: 13, 17
- Lysine metabolism: 13, 14
- Flavonoid, isoflavonoid, and polyphenol metabolism: 13, 8
- Vitamin B12 metabolism: 12, 2
- Vitamin B6 metabolism: 11, 11
- CoA synthesis: 11, 14
- Purine synthesis: 11, 6
- Miscellaneous: 11, 20
- Purine catabolism: 10, 12
- Vitamin B2 metabolism: 10, 10
- Alanine and aspartate metabolism: 9, 13
- Pyrimidine synthesis: 9, 17
- Fructose and mannose metabolism: 9, 11
- Glutathione metabolism: 8, 5
- Fatty acid oxidation: 8, 5
- Pyruvate metabolism: 8, 13
- Aminosugar metabolism: 8, 11
- Phenylalanine metabolism: 8, 13
- Heme synthesis: 8, 8
- Pyrimidine catabolism: 7, 6
- Biotin metabolism: 7, 11
- Respiration: 7, 6
- Glutamate metabolism: 7, 11
- Propanoate metabolism: 6, 8
- Urea cycle: 6, 8
- Thiamine metabolism: 6, 10
- Tyrosine metabolism: 5, 6
- Sulfur metabolism: 5, 7
- Pentose and glucuronate interconversions: 5, 6
- Nucleotide sugar metabolism: 4, 2
- Phenylpropanoid biosynthesis: 4, 2
- Galactose metabolism: 4, 8
- Cholesterol metabolism: 4, 3
- O-glycan degradation: 4, 1
- Unassigned: 4, 3
- Beta-alanine metabolism: 3, 7
- N-glycan degradation: 3, 3
- Drug metabolism: 3, 1
- Bile acid metabolism: 3, 1
- Tetrahydrobiopterin metabolism: 3, 3
- Methane metabolism: 3, 2
- Histidine metabolism: 3, 4
- Inositol phosphate metabolism: 3, 4
- ROS detoxification: 3, 7
- Ascorbate and aldarate metabolism: 2, 3
- Zeatin biosynthesis: 2, 2
- Aminobenzoate degradation: 2, 2
- Nucleotide salvage pathway: 2, 3
- Atrazine degradation: 2, 2
- Oxidative phosphorylation: 2, 3
- Squalene and cholesterol synthesis: 2, 3
- tRNA Charging: 2, 3
- Glyoxylate and dicarboxylate metabolism: 2, 1
- Taurine and hypotaurine metabolism: 2, 4
- Limonene and pinene degradation: 2, 2
- Vitamin A metabolism: 2, 2
- Benzoate degradation: 1, 1
- Butanoate metabolism: 1, 1
- Carbon fixation pathways in prokaryotes: 1, 2
- Plant polysaccharide degradation: 1, 1
- Steroid metabolism: 1, 1
- Transport, extracellular: 1, 0
- C5-branched dibasic acid metabolism: 1, 2
- Geraniol degradation: 1, 2
- Sphingolipid metabolism: 1, 2
- Histone phosphorylation: 1, 2
- Naphthalene degradation: 1, 1
- Nitrogen metabolism: 1, 1
- Cyanoamino acid metabolism: 1, 2
- Starch and sucrose metabolism: 1, 1
- Isoquinoline alkaloid biosynthesis: 1, 1
- Selenoamino acid metabolism: 1, 1
- Others: 1, 2
- CoA catabolism: 1, 1
- Bile acid synthesis: 1, 1
- Reactions with no subsystem: 1, 0